A KEGG organism pathway
Organism: Neisseria meningitidis alpha14 (cnl strain) (Prokaryotes > Bacteria > Betaproteobacteria > Neisseria)
Projected from a reference pathway through KEGG orthologs, so not all of it need apply to this organism.

Reaction sequence 1:
1. Acetyl-[acyl-carrier protein] + Malonyl-[acyl-carrier protein] => Acetoacetyl-[acp]. Acetyl-[acyl-carrier protein] + Malonyl-[acyl-carrier protein] <=> Acetoacetyl-[acp] + CO2 + Acyl-carrier protein (R04355, EC 2.3.1.179). Catalysed by 3-oxoacyl-[acyl-carrier-protein] synthase II: fabF (NMO_1817).
2. Acetoacetyl-[acp] <=> (3R)-3-Hydroxybutanoyl-[acyl-carrier protein]. (3R)-3-Hydroxybutanoyl-[acyl-carrier protein] + NADP+ <=> Acetoacetyl-[acp] + NADPH + H+ (R04533, EC 1.1.1.100). Catalysed by 3-oxoacyl-[acyl-carrier protein] reductase: fabG (NMO_0250).
3. (3R)-3-Hydroxybutanoyl-[acyl-carrier protein] <=> But-2-enoyl-[acyl-carrier protein]. (3R)-3-Hydroxybutanoyl-[acyl-carrier protein] <=> But-2-enoyl-[acyl-carrier protein] + H2O (R04428, EC 4.2.1.59). Catalysed by 3-hydroxyacyl-[acyl-carrier-protein] dehydratase: fabZ (NMO_1859).
4. But-2-enoyl-[acyl-carrier protein] <=> Butyryl-[acp]. Butyryl-[acp] + NAD+ <=> But-2-enoyl-[acyl-carrier protein] + NADH + H+ (R04429, EC 1.3.1.9). Catalysed by enoyl-[acyl-carrier protein] reductase I: fabI (NMO_1705). Alternatively: Butyryl-[acp] + NADP+ <=> But-2-enoyl-[acyl-carrier protein] + NADPH + H+ (R04430, EC 1.3.1.10). Catalysed by enoyl-[acyl-carrier protein] reductase I: fabI.
5. Butyryl-[acp] + Malonyl-[acyl-carrier protein] => 3-Oxohexanoyl-[acp]. Butyryl-[acp] + Malonyl-[acyl-carrier protein] <=> 3-Oxohexanoyl-[acp] + CO2 + Acyl-carrier protein (R04952, EC 2.3.1.179). Catalysed by 3-oxoacyl-[acyl-carrier-protein] synthase II: fabF.
6. 3-Oxohexanoyl-[acp] <=> (3R)-3-Hydroxyhexanoyl-[acyl-carrier protein]. (3R)-3-Hydroxyhexanoyl-[acyl-carrier protein] + NADP+ <=> 3-Oxohexanoyl-[acp] + NADPH + H+ (R04953, EC 1.1.1.100). Catalysed by 3-oxoacyl-[acyl-carrier protein] reductase: fabG.
7. (3R)-3-Hydroxyhexanoyl-[acyl-carrier protein] <=> trans-Hex-2-enoyl-[acp]. (3R)-3-Hydroxyhexanoyl-[acyl-carrier protein] <=> trans-Hex-2-enoyl-[acp] + H2O (R04954, EC 4.2.1.59). Catalysed by 3-hydroxyacyl-[acyl-carrier-protein] dehydratase: fabZ.
8. trans-Hex-2-enoyl-[acp] <=> Hexanoyl-[acp]. Hexanoyl-[acp] + NAD+ <=> trans-Hex-2-enoyl-[acp] + NADH + H+ (R04955, EC 1.3.1.9). Catalysed by enoyl-[acyl-carrier protein] reductase I: fabI. Alternatively: Hexanoyl-[acp] + NADP+ <=> trans-Hex-2-enoyl-[acp] + NADPH + H+ (R04956, EC 1.3.1.10). Catalysed by enoyl-[acyl-carrier protein] reductase I: fabI.
9. Hexanoyl-[acp] + Malonyl-[acyl-carrier protein] => 3-Oxooctanoyl-[acp]. Hexanoyl-[acp] + Malonyl-[acyl-carrier protein] <=> 3-Oxooctanoyl-[acp] + CO2 + Acyl-carrier protein (R04957, EC 2.3.1.179). Catalysed by 3-oxoacyl-[acyl-carrier-protein] synthase II: fabF.
10. 3-Oxooctanoyl-[acp] <=> (3R)-3-Hydroxyoctanoyl-[acyl-carrier protein]. (3R)-3-Hydroxyoctanoyl-[acyl-carrier protein] + NADP+ <=> 3-Oxooctanoyl-[acp] + NADPH + H+ (R04536, EC 1.1.1.100). Catalysed by 3-oxoacyl-[acyl-carrier protein] reductase: fabG.
11. (3R)-3-Hydroxyoctanoyl-[acyl-carrier protein] <=> trans-Oct-2-enoyl-[acp]. (3R)-3-Hydroxyoctanoyl-[acyl-carrier protein] <=> trans-Oct-2-enoyl-[acp] + H2O (R04537, EC 4.2.1.59). Catalysed by 3-hydroxyacyl-[acyl-carrier-protein] dehydratase: fabZ.
12. trans-Oct-2-enoyl-[acp] <=> Octanoyl-[acp]. Octanoyl-[acp] + NAD+ <=> trans-Oct-2-enoyl-[acp] + NADH + H+ (R04958, EC 1.3.1.9). Catalysed by enoyl-[acyl-carrier protein] reductase I: fabI. Alternatively: Octanoyl-[acp] + NADP+ <=> trans-Oct-2-enoyl-[acp] + NADPH + H+ (R04959, EC 1.3.1.10). Catalysed by enoyl-[acyl-carrier protein] reductase I: fabI.
13. Octanoyl-[acp] + Malonyl-[acyl-carrier protein] => 3-Oxodecanoyl-[acp]. Octanoyl-[acp] + Malonyl-[acyl-carrier protein] <=> 3-Oxodecanoyl-[acp] + CO2 + Acyl-carrier protein (R04960, EC 2.3.1.179). Catalysed by 3-oxoacyl-[acyl-carrier-protein] synthase II: fabF.
14. 3-Oxodecanoyl-[acp] <=> (3R)-3-Hydroxydecanoyl-[acyl-carrier protein]. (3R)-3-Hydroxydecanoyl-[acyl-carrier protein] + NADP+ <=> 3-Oxodecanoyl-[acp] + NADPH (R04534, EC 1.1.1.100). Catalysed by 3-oxoacyl-[acyl-carrier protein] reductase: fabG.
15. (3R)-3-Hydroxydecanoyl-[acyl-carrier protein] <=> trans-Dec-2-enoyl-[acp]. (3R)-3-Hydroxydecanoyl-[acyl-carrier protein] <=> trans-Dec-2-enoyl-[acp] + H2O (R04535, EC 4.2.1.59). Catalysed by 3-hydroxyacyl-[acyl-carrier-protein] dehydratase: fabZ.
16. trans-Dec-2-enoyl-[acp] <=> Decanoyl-[acp]. Decanoyl-[acp] + NAD+ <=> trans-Dec-2-enoyl-[acp] + NADH + H+ (R04961, EC 1.3.1.9). Catalysed by enoyl-[acyl-carrier protein] reductase I: fabI. Alternatively: Decanoyl-[acp] + NADP+ <=> trans-Dec-2-enoyl-[acp] + NADPH + H+ (R04962, EC 1.3.1.10). Catalysed by enoyl-[acyl-carrier protein] reductase I: fabI.
17. Decanoyl-[acp] + Malonyl-[acyl-carrier protein] => 3-Oxododecanoyl-[acp]. Decanoyl-[acp] + Malonyl-[acyl-carrier protein] <=> 3-Oxododecanoyl-[acp] + CO2 + Acyl-carrier protein (R04963, EC 2.3.1.179). Catalysed by 3-oxoacyl-[acyl-carrier-protein] synthase II: fabF.
18. 3-Oxododecanoyl-[acp] <=> (3R)-3-Hydroxydodecanoyl-[acyl-carrier protein]. (3R)-3-Hydroxydodecanoyl-[acyl-carrier protein] + NADP+ <=> 3-Oxododecanoyl-[acp] + NADPH + H+ (R04964, EC 1.1.1.100). Catalysed by 3-oxoacyl-[acyl-carrier protein] reductase: fabG.
19. (3R)-3-Hydroxydodecanoyl-[acyl-carrier protein] <=> trans-Dodec-2-enoyl-[acp]. (3R)-3-Hydroxydodecanoyl-[acyl-carrier protein] <=> trans-Dodec-2-enoyl-[acp] + H2O (R04965, EC 4.2.1.59). Catalysed by 3-hydroxyacyl-[acyl-carrier-protein] dehydratase: fabZ.
20. trans-Dodec-2-enoyl-[acp] <=> Dodecanoyl-[acyl-carrier protein]. Dodecanoyl-[acyl-carrier protein] + NAD+ <=> trans-Dodec-2-enoyl-[acp] + NADH + H+ (R04724, EC 1.3.1.9). Catalysed by enoyl-[acyl-carrier protein] reductase I: fabI. Alternatively: Dodecanoyl-[acyl-carrier protein] + NADP+ <=> trans-Dodec-2-enoyl-[acp] + NADPH + H+ (R04725, EC 1.3.1.10). Catalysed by enoyl-[acyl-carrier protein] reductase I: fabI.
21. Dodecanoyl-[acyl-carrier protein] + Malonyl-[acyl-carrier protein] => 3-Oxotetradecanoyl-[acp]. Dodecanoyl-[acyl-carrier protein] + Malonyl-[acyl-carrier protein] <=> 3-Oxotetradecanoyl-[acp] + CO2 + Acyl-carrier protein (R04726, EC 2.3.1.179). Catalysed by 3-oxoacyl-[acyl-carrier-protein] synthase II: fabF.
22. 3-Oxotetradecanoyl-[acp] <=> (3R)-3-Hydroxytetradecanoyl-[acyl-carrier protein]. (3R)-3-Hydroxytetradecanoyl-[acyl-carrier protein] + NADP+ <=> 3-Oxotetradecanoyl-[acp] + NADPH + H+ (R04566, EC 1.1.1.100). Catalysed by 3-oxoacyl-[acyl-carrier protein] reductase: fabG.
23. (3R)-3-Hydroxytetradecanoyl-[acyl-carrier protein] <=> trans-Tetradec-2-enoyl-[acp]. (3R)-3-Hydroxytetradecanoyl-[acyl-carrier protein] <=> trans-Tetradec-2-enoyl-[acp] + H2O (R04568, EC 4.2.1.59). Catalysed by 3-hydroxyacyl-[acyl-carrier-protein] dehydratase: fabZ.
24. trans-Tetradec-2-enoyl-[acp] <=> Tetradecanoyl-[acp]. Tetradecanoyl-[acp] + NAD+ <=> trans-Tetradec-2-enoyl-[acp] + NADH + H+ (R04966, EC 1.3.1.9). Catalysed by enoyl-[acyl-carrier protein] reductase I: fabI. Alternatively: Tetradecanoyl-[acp] + NADP+ <=> trans-Tetradec-2-enoyl-[acp] + NADPH + H+ (R04967, EC 1.3.1.10). Catalysed by enoyl-[acyl-carrier protein] reductase I: fabI.
25. Tetradecanoyl-[acp] + Malonyl-[acyl-carrier protein] => 3-Oxohexadecanoyl-[acp]. Tetradecanoyl-[acp] + Malonyl-[acyl-carrier protein] <=> 3-Oxohexadecanoyl-[acp] + CO2 + Acyl-carrier protein (R04968, EC 2.3.1.179). Catalysed by 3-oxoacyl-[acyl-carrier-protein] synthase II: fabF.
26. 3-Oxohexadecanoyl-[acp] <=> (3R)-3-Hydroxypalmitoyl-[acyl-carrier protein]. (3R)-3-Hydroxypalmitoyl-[acyl-carrier protein] + NADP+ <=> 3-Oxohexadecanoyl-[acp] + NADPH + H+ (R04543, EC 1.1.1.100). Catalysed by 3-oxoacyl-[acyl-carrier protein] reductase: fabG.
27. (3R)-3-Hydroxypalmitoyl-[acyl-carrier protein] <=> trans-Hexadec-2-enoyl-[acp]. (3R)-3-Hydroxypalmitoyl-[acyl-carrier protein] <=> trans-Hexadec-2-enoyl-[acp] + H2O (R04544, EC 4.2.1.59). Catalysed by 3-hydroxyacyl-[acyl-carrier-protein] dehydratase: fabZ.
28. trans-Hexadec-2-enoyl-[acp] <=> Hexadecanoyl-[acp]. Hexadecanoyl-[acp] + NAD+ <=> trans-Hexadec-2-enoyl-[acp] + NADH + H+ (R04969, EC 1.3.1.9). Catalysed by enoyl-[acyl-carrier protein] reductase I: fabI. Alternatively: Hexadecanoyl-[acp] + NADP+ <=> trans-Hexadec-2-enoyl-[acp] + NADPH + H+ (R04970, EC 1.3.1.10). Catalysed by enoyl-[acyl-carrier protein] reductase I: fabI.

Reaction sequence 2 (genes listed for only part of it):
1. Acetyl-CoA <=> Malonyl-CoA. ATP + Acetyl-CoA + HCO3- <=> ADP + Orthophosphate + Malonyl-CoA (R00742, EC 6.4.1.2). Catalysed by acetyl-CoA carboxylase, biotin carboxylase subunit: accC (NMO_0305); acetyl-CoA carboxylase carboxyl transferase subunit alpha: accA (NMO_0998); acetyl-CoA carboxylase carboxyl transferase subunit beta: accD (NMO_0565); acetyl-CoA carboxylase biotin carboxyl carrier protein: accB (NMO_0306).
2. Malonyl-CoA => Malonyl-[acyl-carrier protein]. Malonyl-CoA + Acyl-carrier protein <=> CoA + Malonyl-[acyl-carrier protein] (R01626, EC 2.3.1.39). Catalysed by [acyl-carrier-protein] S-malonyltransferase: fabD (NMO_0253).
3. From the substrate of step 1: Acetyl-CoA => Acetyl-[acyl-carrier protein]. Reaction R01624. No gene is listed for this step.
4. Acetyl-[acyl-carrier protein] + Malonyl-[acyl-carrier protein] => Acetoacetyl-[acp]. Reaction R04355 (fabF), as in step 1 of reaction sequence 1.
- Alternative to steps 3-4: Acetyl-CoA + Malonyl-[acyl-carrier protein] => Acetoacetyl-[acp]. Acetyl-CoA + Malonyl-[acyl-carrier protein] <=> Acetoacetyl-[acp] + CoA + CO2 (R10707, EC 2.3.1.180). Catalysed by 3-oxoacyl-[acyl-carrier-protein] synthase III: fabH (NMO_0255).

Further reactions:
- Hexadecanoic acid => Palmitoyl-CoA. ATP + Hexadecanoic acid + CoA <=> AMP + Palmitoyl-CoA + Diphosphate (R01280, EC 6.2.1.3). Catalysed by long-chain-fatty-acid---CoA ligase: NMO_1117, fadD (NMO_1365).
- Acyl-[acyl-carrier protein] + Malonyl-[acyl-carrier protein] => 3-Oxoacyl-[acyl-carrier protein]. Acyl-[acyl-carrier protein] + Malonyl-[acyl-carrier protein] <=> 3-Oxoacyl-[acyl-carrier protein] + CO2 + Acyl-carrier protein (R02768, EC 2.3.1.179). Catalysed by 3-oxoacyl-[acyl-carrier-protein] synthase II: fabF.
- 3-Oxoacyl-[acyl-carrier protein] <=> (3R)-3-Hydroxyacyl-[acyl-carrier protein]. (3R)-3-Hydroxyacyl-[acyl-carrier protein] + NADP+ <=> 3-Oxoacyl-[acyl-carrier protein] + NADPH + H+ (R02767, EC 1.1.1.100). Catalysed by 3-oxoacyl-[acyl-carrier protein] reductase: fabG.
- (3R)-3-Hydroxyacyl-[acyl-carrier protein] <=> trans-2,3-Dehydroacyl-[acyl-carrier protein]. (3R)-3-Hydroxyacyl-[acyl-carrier protein] <=> trans-2,3-Dehydroacyl-[acyl-carrier protein] + H2O (R10208, EC 4.2.1.59). Catalysed by 3-hydroxyacyl-[acyl-carrier-protein] dehydratase: fabZ.
- trans-2,3-Dehydroacyl-[acyl-carrier protein] <=> Acyl-[acyl-carrier protein]. Acyl-[acyl-carrier protein] + NAD+ <=> trans-2,3-Dehydroacyl-[acyl-carrier protein] + NADH + H+ (R01403, EC 1.3.1.9). Catalysed by enoyl-[acyl-carrier protein] reductase I: fabI.
- trans-2,3-Dehydroacyl-[acyl-carrier protein] <=> Acyl-[acyl-carrier protein]. Acyl-[acyl-carrier protein] + NADP+ <=> trans-2,3-Dehydroacyl-[acyl-carrier protein] + NADPH + H+ (R01404, EC 1.3.1.10). Catalysed by enoyl-[acyl-carrier protein] reductase I: fabI.
- Hexadecanoyl-[acp] + Malonyl-[acyl-carrier protein] => 3-Oxostearoyl-[acp]. Hexadecanoyl-[acp] + Malonyl-[acyl-carrier protein] <=> 3-Oxostearoyl-[acp] + Acyl-carrier protein + CO2 (R07762, EC 2.3.1.179). Catalysed by 3-oxoacyl-[acyl-carrier-protein] synthase II: fabF.
- 3-Oxostearoyl-[acp] <=> (3R)-3-Hydroxyoctadecanoyl-[acyl-carrier protein]. 3-Oxostearoyl-[acp] + NADPH + H+ <=> (3R)-3-Hydroxyoctadecanoyl-[acyl-carrier protein] + NADP+ (R07763, EC 1.1.1.100). Catalysed by 3-oxoacyl-[acyl-carrier protein] reductase: fabG.
- (3R)-3-Hydroxyoctadecanoyl-[acyl-carrier protein] <=> (2E)-Octadecenoyl-[acp]. (3R)-3-Hydroxyoctadecanoyl-[acyl-carrier protein] <=> (2E)-Octadecenoyl-[acp] + H2O (R07764, EC 2.3.1.-, 4.2.1.-). Catalysed by 3-hydroxyacyl-[acyl-carrier-protein] dehydratase: fabZ.
- (2E)-Octadecenoyl-[acp] <=> Octadecanoyl-[acyl-carrier protein]. (2E)-Octadecenoyl-[acp] + NADH + H+ <=> Octadecanoyl-[acyl-carrier protein] + NAD+ (R07765, EC 1.3.1.9). Catalysed by enoyl-[acyl-carrier protein] reductase I: fabI.
- Long-chain fatty acid => Long-chain acyl-CoA. ATP + Long-chain fatty acid + CoA <=> AMP + Diphosphate + Long-chain acyl-CoA (R00390, EC 6.2.1.3). Catalysed by long-chain-fatty-acid---CoA ligase: NMO_1117, fadD.

Other genes on the map:
- acp (NMO_1816): Acyl carrier protein [K02078]

Compounds on the reference map, across all species:
Acetyl-CoA; Malonyl-CoA; Palmitoyl-CoA; Acyl-[acyl-carrier protein]; Acyl-carrier protein; Hexadecanoic acid; Malonate; Long-chain fatty acid; 3-Oxoacyl-[acyl-carrier protein]; trans-2,3-Dehydroacyl-[acyl-carrier protein]; (9Z)-Octadecenoic acid; Oleoyl-[acyl-carrier protein]; Malonyl-[acyl-carrier protein]; (3R)-3-Hydroxyacyl-[acyl-carrier protein]; Octadecanoic acid; Decanoic acid; Dodecanoic acid; Long-chain acyl-CoA; Acetyl-[acyl-carrier protein]; Octadecanoyl-[acyl-carrier protein]; cis-Dec-3-enoyl-[acp]; But-2-enoyl-[acyl-carrier protein]; (3R)-3-Hydroxybutanoyl-[acyl-carrier protein]; (3R)-3-Hydroxydecanoyl-[acyl-carrier protein]; (3R)-3-Hydroxyoctanoyl-[acyl-carrier protein]; (3R)-3-Hydroxypalmitoyl-[acyl-carrier protein]; (3R)-3-Hydroxytetradecanoyl-[acyl-carrier protein]; Dodecanoyl-[acyl-carrier protein]; Acetoacetyl-[acp]; Butyryl-[acp]; 3-Oxohexanoyl-[acp]; (3R)-3-Hydroxyhexanoyl-[acyl-carrier protein]; trans-Hex-2-enoyl-[acp]; Hexanoyl-[acp]; 3-Oxooctanoyl-[acp]; trans-Oct-2-enoyl-[acp]; Octanoyl-[acp]; 3-Oxodecanoyl-[acp]; trans-Dec-2-enoyl-[acp]; Decanoyl-[acp]; 3-Oxododecanoyl-[acp]; (3R)-3-Hydroxydodecanoyl-[acyl-carrier protein]; trans-Dodec-2-enoyl-[acp]; 3-Oxotetradecanoyl-[acp]; trans-Tetradec-2-enoyl-[acp]; Tetradecanoyl-[acp]; 3-Oxohexadecanoyl-[acp]; trans-Hexadec-2-enoyl-[acp]; Hexadecanoyl-[acp]; Octanoic acid; Tetradecanoic acid; (9Z)-Hexadecenoic acid; 3-Oxostearoyl-[acp]; (3R)-3-Hydroxyoctadecanoyl-[acyl-carrier protein]; (2E)-Octadecenoyl-[acp]; Hexadecenoyl-[acyl-carrier protein]; Long-chain acyl-[acyl-carrier protein]; n-7 Unsaturated acyl-[acyl-carrier protein]

The pathway described above: Fatty acid biosynthesis - Neisseria meningitidis alpha14 (cnl strain)
KEGG pathway nmi00061
Class: Metabolism > Lipid metabolism

Modules complete in this genome:
- beta-Oxidation, acyl-CoA synthesis (M00086)
- Fatty acid biosynthesis, initiation (M00082)
- Fatty acid biosynthesis, elongation (M00083)

Related pathways:
- Citrate cycle (TCA cycle); Fatty acid degradation; beta-Alanine metabolism; Glycerolipid metabolism; Glycerophospholipid metabolism; Pyruvate metabolism; Lipoic acid metabolism
